One subsystem of Path2Models BMID000000140276, a genome-scale metabolic model of Parabacteroides distasonis (strain ATCC 8503 / DSM 20701 / NCTC 11152): 23 reactions and 51 genes.
The model assigns no subsystems; reactions are grouped by the KEGG pathway of their KEGG reaction, so a group may be only a fragment of its pathway. Arrows are two-way because the pipeline did not curate directions.

reaction | equation | compartment | EC | gene rule | PMID
alpha-D-Glucose 6-phosphate ketol-isomerase | beta-D-fructofuranose 6-phosphate(2-) ⇌ alpha-D-glucose 6-phosphate(2-) | intracellular | 5.3.1.9 | BDI_0148 or BDI_3291 or BDI_3293 or MetaCyc_GCNH_3287_MONOMER or MetaCyc_GCNH_148_MONOMER or MetaCyc_GCNH_3285_MONOMER | -
ATP:alpha-D-glucose 6-phosphotransferase | H(+) + alpha-D-glucose 6-phosphate(2-) + ADP ⇌ ATP + alpha-D-glucose | intracellular | 2.7.1.1, 2.7.1.2 | BDI_1749 or BDI_1863 or BDI_2878 or BDI_3589 or BDI_1250 or MetaCyc_GCNH_1248_MONOMER | -
sucrose alpha-glucohydrolase | sucrose + H2O ⇌ beta-D-fructofuranose + alpha-D-glucose | intracellular | 3.2.1.20, 3.2.1.21, 3.2.1.22, 3.2.1.26, 3.2.1.48 | BDI_0535 or BDI_3129 | -
D-Glucoside glucohydrolase | H2O + D-glucoside ⇌ a primary alcohol + alpha-D-glucose | intracellular | 3.2.1.21 | BDI_0369 or BDI_1208 or BDI_2428 or BDI_3067 or BDI_3068 or BDI_3104 | -
maltose glucohydrolase | maltose + H2O ⇌ 2 alpha-D-glucose | intracellular | 3.2.1.20 | BDI_0535 or BDI_3129 or BDI_0003 | -
1,4-alpha-D-Glucan glucohydrolase | starch + H2O ⇌ starch + alpha-D-glucose | intracellular | 3.2.1.10, 3.2.1.3 | BDI_0930 | -
1,4-alpha-D-Glucan:1,4-alpha-D-glucan 6-alpha-D-(1,4-alpha-D-glucano)-transferase | linear maltodextrin ⇌ starch | intracellular | 2.4.1.18 | BDI_1726 | -
1,4-alpha-D-Glucan glucanohydrolase | starch ⇌ starch + H2O | intracellular | 3.2.1.1 | BDI_0210 or BDI_0931 | -
1,4-alpha-D-Glucan:orthophosphate alpha-D-glucosyltransferase | linear maltodextrin + alpha-D-glucose 1-phosphate(2-) ⇌ starch + phosphate | intracellular | 2.4.1.1 | BDI_2005 | -
Isomaltose 6-alpha-D-glucanohydrolase | H2O + isomaltose ⇌ D-glucopyranose + alpha-D-glucose | intracellular | 3.2.1.10, 3.2.1.21 | BDI_0930 | -
alpha-D-Glucose 6-phosphate phosphohydrolase | H2O + alpha-D-glucose 6-phosphate(2-) ⇌ phosphate + alpha-D-glucose | intracellular | 3.1.3.9 | BDI_1250 or BDI_1749 or BDI_1863 or BDI_2878 or BDI_3589 | -
1,4-alpha-D-Glucan:1,4-alpha-D-glucan 4-alpha-D-glycosyltransferase | maltose ⇌ D-glucopyranose + linear maltodextrin | intracellular | 2.4.1.25 | BDI_0003 or BDI_0535 or BDI_3129 | -
ADP-glucose:1,4-alpha-D-glucan 4-alpha-D-glucosyltransferase | linear maltodextrin + ADP ⇌ ADP-D-glucose + linear maltodextrin | intracellular | 2.4.1.21 | BDI_0212 | -
ATP:D-fructose 6-phosphotransferase | H(+) + ADP + beta-D-fructofuranose 6-phosphate(2-) ⇌ beta-D-fructofuranose + ATP | intracellular | 2.7.1.1, 2.7.1.4 | BDI_1250 or BDI_1483 or BDI_2901 or BDI_3374 or MetaCyc_GCNH_1481_MONOMER or MetaCyc_GCNH_2895_MONOMER or MetaCyc_GCNH_3368_MONOMER | -
UDPglucose:D-glucose-6-phosphate 1-alpha-D-glucosyltransferase | H(+) + UDP + alpha,alpha-trehalose 6-phosphate(2-) ⇌ alpha-D-glucose 6-phosphate(2-) + UDP-D-glucose(2-) | intracellular | 2.4.1.15 | BDI_3927 or MetaCyc_GCNH_3921_MONOMER | -
alpha-D-Glucose 1-phosphate 1,6-phosphomutase | alpha-D-glucose 6-phosphate(2-) ⇌ alpha-D-glucose 1-phosphate(2-) | intracellular | 5.4.2.10, 5.4.2.2, 5.4.2.5, 5.4.2.6, 5.4.2.8 | MetaCyc_GCNH_1687_MONOMER or MetaCyc_GCNH_2091_MONOMER | -
UTP:alpha-D-glucose-1-phosphate uridylyltransferase | H(+) + diphosphate(3-) + UDP-D-glucose(2-) ⇌ H(+) + UTP (3-) + alpha-D-glucose 1-phosphate(2-) | intracellular | 2.7.7.9 | MetaCyc_GCNH_650_MONOMER | -
UDP-glucose:NAD+ 6-oxidoreductase | H2O + UDP-D-glucose(2-) + 2 NAD(+) ⇌ 3 H(+) + 2 NADH(2-) + UDP-alpha-D-glucuronate(3-) | intracellular | 1.1.1.22 | BDI_0441 or BDI_1463 or BDI_2215 or BDI_3238 or BDI_3822 or MetaCyc_GCNH_27_MONOMER or MetaCyc_GCNH_441_MONOMER or MetaCyc_GCNH_1461_MONOMER or MetaCyc_GCNH_2209_MONOMER or MetaCyc_GCNH_2213_MONOMER or MetaCyc_GCNH_3232_MONOMER | -
cellobiose glucohydrolase | H2O + cellobiose ⇌ 2 beta-D-glucose | intracellular | 3.2.1.21 | BDI_0369 or BDI_1208 or BDI_2428 or BDI_3067 or BDI_3068 or BDI_3104 | -
1,4-beta-D-Glucan glucohydrolase | H2O + Cellulose ⇌ beta-D-glucose + Cellulose | intracellular | 3.2.1.21 | BDI_0369 or BDI_1208 or BDI_2428 or BDI_3067 or BDI_3068 or BDI_3104 | -
Trehalose-6-phosphate phosphohydrolase | H2O + alpha,alpha-trehalose 6-phosphate(2-) ⇌ alpha,alpha-trehalose + phosphate | intracellular | 3.1.3.12 | BDI_3927 or MetaCyc_GCNH_3921_MONOMER | -
beta-D-Glucose 1-phosphate 1,6-phosphomutase | beta-D-glucose 1-phosphate(2-) ⇌ beta-D-glucose 6-phosphate(2-) | intracellular | 5.4.2.6 | MetaCyc_GCNH_146_MONOMER | -
2,6-beta-D-Fructan fructanohydrolase | H2O + Levan ⇌ Levan | intracellular | 3.2.1.65 | BDI_3373 | -

Subsystem: Starch and sucrose metabolism